Murein Recycling in an organism or community that the file does not name
Subsystem of SRR9206035.asm1 (Gibbons-Lab/2021_microbiome_course_data), a genome-scale metabolic model of an organism or community that the file does not name. It holds 17 reactions and 9 genes.
The model file names no subsystems; reactions are grouped by the subsystem or pathway that their identifiers have in BiGG, VMH, KEGG or MetaCyc, so a group may be only a fragment of its pathway.

- L-alanine-L-glutamate + H2O -> L-Alanine + L-Glutamate in the cytosol. L-alanyl-gamma-L-glutamate peptidase (EC 3.4.13.18), encoded by k141_63_48.
- H2O + Two disacharide linked murein units, tripeptide crosslinked tetrapeptide (A2pm->D-ala) (middle of chain) -> Two linked disacharide tetrapeptide and tripeptide murein units (uncrosslinked, middle of chain) in the periplasm. Murein D,D-endopeptidase (murein3px4p) (periplasm), encoded by k141_21_63.
- Two linked disacharide tetrapeptide and tripeptide murein units (uncrosslinked, middle of chain) -> N-Acetyl-D-glucosamine(anhydrous)N-Acetylmuramyl-tripeptide + N-Acetyl-D-glucosamine(anhydrous)N-Acetylmuramyl-tetrapeptide in the periplasm. Murein lytic transglycosylase (murein4p3p) (periplasm), encoded by k141_49_177.
- N-Acetyl-D-glucosamine(anhydrous)N-Acetylmuramyl-tripeptide + H2O -> L-alanine-D-glutamate-meso-2,6-diaminoheptanedioate + N-Acetyl-D-glucosamine(anhydrous)N-Acetylmuramic acid in the periplasm. N-Acetyl-D-glucosamine(anhydrous)N-Acetylmuramyl-tripeptide amidase (periplasm), encoded by k141_65_37.
- N-Acetyl-D-glucosamine(anhydrous)N-Acetylmuramyl-tetrapeptide + H2O -> L-alanine-D-glutamate-meso-2,6-diaminoheptanedioate-D-alanine + N-Acetyl-D-glucosamine(anhydrous)N-Acetylmuramic acid in the periplasm. N-Acetyl-D-glucosamine(anhydrous)N-Acetylmuramyl-tetrapeptide amidase (periplasm), encoded by k141_65_37.
- L-alanine-D-glutamate-meso-2,6-diaminoheptanedioate-D-alanine [periplasm] + ATP [cytosol] + H2O [cytosol] -> L-alanine-D-glutamate-meso-2,6-diaminoheptanedioate-D-alanine [cytosol] + ADP [cytosol] + H+ [cytosol] + Phosphate [cytosol]. Tetrapeptide (LalaDgluMdapDala) transport via ABC system (periplasm), no gene assigned.
- L-alanine-D-glutamate-meso-2,6-diaminoheptanedioate-D-alanine + H2O -> L-alanine-D-glutamate-meso-2,6-diaminoheptanedioate + D-Alanine in the cytosol. Tetrapeptide L,D-carboxypeptidase, encoded by k141_26_112.
- L-alanine-D-glutamate-meso-2,6-diaminoheptanedioate + ATP + UDP-N-acetylmuramate -> ADP + H+ + Phosphate + UDP-N-acetylmuramoyl-L-alanyl-D-gamma-glutamyl-meso-2,6-diaminopimelate in the cytosol. UDP-N-acetylmuramate:L-alanyl-gamma-D-glutamyl-meso-diaminopimelate ligase, encoded by k141_32_280.
- L-alanine-D-glutamate-meso-2,6-diaminoheptanedioate-D-alanine + ATP + UDP-N-acetylmuramate -> ADP + H+ + Phosphate + UDP-N-acetylmuramoyl-L-alanyl-D-gamma-glutamyl-meso-2,6-diaminopimelate-D-alanine in the cytosol. UDP-N-acetylmuramate:L-alanyl-gamma-D-glutamyl-meso-diaminopimelate-D-alanine ligase, encoded by k141_32_280.
- H2O + UDP-N-acetylmuramoyl-L-alanyl-D-gamma-glutamyl-meso-2,6-diaminopimelate-D-alanine -> D-Alanine + UDP-N-acetylmuramoyl-L-alanyl-D-gamma-glutamyl-meso-2,6-diaminopimelate in the cytosol. UDP-N-acetylmuramoyl-L-alanyl-D-gamma-glutamyl-meso-2,6-diaminopimelate-D-alanine L,D-carboxypeptidase, encoded by k141_26_112.
- H2O + Two disacharide linked murein units, pentapeptide crosslinked tetrapeptide (A2pm->D-ala) (middle of chain) -> Two linked disacharide pentapeptide and tetrapeptide murein units (uncrosslinked, middle of chain) in the periplasm. Murein D,D-endopeptidase (murein5px4p) (periplasm), encoded by k141_21_63.
- H2O + Three disacharide linked murein units (tetrapeptide crosslinked tetrapeptide (A2pm->D-ala) & tetrapeptide corsslinked tetrapeptide (A2pm->D-ala)) (middle of chain) -> Three disacharide linked murein units (tetrapeptide crosslinked tetrapeptide (A2pm->D-ala), one uncrosslinked tetrapaptide) (middle of chain) in the periplasm. Murein D,D-endopeptidase (murein4px4px4p) (periplasm), encoded by k141_21_63.
- Three disacharide linked murein units (tetrapeptide crosslinked tetrapeptide (A2pm->D-ala), one uncrosslinked tetrapaptide) (middle of chain) -> N-Acetyl-D-glucosamine(anhydrous)N-Acetylmuramyl-tetrapeptide + Two disacharide linked murein units, tetrapeptide corsslinked tetrapeptide (A2pm->D-ala) (middle of chain) in the periplasm. Murein lytic transglycosylase (murein4px4p4p) (periplasm), encoded by k141_49_177.
- H2O + Two disacharide linked murein units, tetrapeptide corsslinked tetrapeptide (A2pm->D-ala) (middle of chain) -> Two linked disacharide tetrapeptide murein units (uncrosslinked, middle of chain) in the periplasm. Murein D,D-endopeptidase (murein4px4p) (periplasm), encoded by k141_21_63.
- Two linked disacharide tetrapeptide murein units (uncrosslinked, middle of chain) -> 2 N-Acetyl-D-glucosamine(anhydrous)N-Acetylmuramyl-tetrapeptide in the periplasm. Murein lytic transglycosylase (murein4p4p) (periplasm), encoded by k141_49_177.
- H2O + Two disacharide linked murein units, tripeptide crosslinked tripeptide (A2pm->A2pm) (middle of chain) -> Two linked disacharide tripeptide murein units (uncrosslinked, middle of chain) in the periplasm. Murein L,D-endopeptidase (murein3px3p) (periplasm), encoded by k141_32_92 or k141_33_92 or k141_62_165.
- Two linked disacharide tripeptide murein units (uncrosslinked, middle of chain) -> 2 N-Acetyl-D-glucosamine(anhydrous)N-Acetylmuramyl-tripeptide in the periplasm. Murein lytic transglycosylase (murein3p3p) (periplasm), encoded by k141_49_177.